L-cysteine biosynthesis I in an organism or community that the file does not name
Subsystem of GCA_002925905.1 (dienerlab/2026_strain_course), a genome-scale metabolic model of an organism or community that the file does not name. It holds 6 reactions and 6 genes.

1. acetyl-CoA:L-serine O-acetyltransferase, EC 2.3.1.30
   Acetyl-CoA + L-Serine -> CoA + O-Acetyl-L-serine  (cytosol)
   Genes: PRDB01000001_1_61 or PRDB01000018_1_19

2. O3-acetyl-L-serine:hydrogen-sulfide 2-amino-2-carboxyethyltransferase, EC 2.5.1.47
   O-Acetyl-L-serine + H2S -> Acetate + L-Cysteine  (cytosol)
   Genes: PRDB01000004_1_51 or PRDB01000014_1_173 or PRDB01000018_1_20

3. O3-Acetyl-L-serine acetate-lyase (adding hydrogen sulfide), EC 2.5.1.47
   O-Acetyl-L-serine + H2S2O3 <-> H+ + Acetate + S-sulfocysteine  (cytosol)
   Genes: PRDB01000004_1_51 or PRDB01000014_1_173 or PRDB01000018_1_20

4. cysteine synthase (Selenide), EC 2.5.1.47
   O-Acetyl-L-serine + Selenide <-> H+ + Acetate + L-Selenocysteine  (cytosol)
   Genes: PRDB01000004_1_51 or PRDB01000014_1_173 or PRDB01000018_1_20

5. O3-Acetyl-L-serine acetate-lyase (adding hydrogen sulfide), EC 2.5.1.47
   O-Acetyl-L-serine + Selenide -> H+ + Acetate + Selenocysteine  (cytosol)
   Genes: PRDB01000004_1_51 or PRDB01000014_1_173 or PRDB01000018_1_20

6. O3-acetyl-L-serine:thiosulfate 2-amino-2-carboxyethyltransferase (reducing, L-cysteine-forming), EC 2.5.1.47
   O-Acetyl-L-serine + H2S2O3 + trdrd -> H+ + Acetate + L-Cysteine + Sulfite + trdox  (cytosol)
   Genes: PRDB01000003_1_31 or PRDB01000004_1_51 or PRDB01000014_1_173 or PRDB01000018_1_20